Generated by homology with MetaCyc database (JunGeng/Microbiota-D3): glycolysis V (Pyrococcus)
Organism: an organism or community that the file does not name
6 reactions and 8 genes.

- beta-D-fructose 1,6-bisphosphate <=> glycerone phosphate + D-glyceraldehyde 3-phosphate in the system. fructose-bisphosphate aldolase;fructose-1,6-bisphosphate aldolase;D-fructose-1,6-bisphosphate D-glyceraldehyde-3-phosphate-lyase (glycerone-phosphate-forming);fructose bisphosphate aldolase;D-fructose 1,6-bisphosphate aldolase (EC 4.1.2.13), encoded by WP_004610685.1.
- D-glyceraldehyde 3-phosphate <=> glycerone phosphate in the system. triose phosphate isomerase;D-glyceraldehyde-3-phosphate aldose-ketose-isomerase;triosephosphate isomerase;triose-phosphate isomerase (EC 5.3.1.1), encoded by WP_004610967.1.
- 2-phospho-D-glycerate <=> 3-phospho-D-glycerate in the system. 2,3-bisphosphoglycerate-independent phosphoglycerate mutase;2,3-bisphosphoglycerate-dependent phosphoglycerate mutase;cofactor-independent phosphoglycerate mutase (EC 5.4.2.12), encoded by WP_004609077.1.
- 2-phospho-D-glycerate <=> phosphoenolpyruvate + H2O in the system. enolase;phosphoglycerate enolase;phosphopyruvate hydratase (EC 4.2.1.11), encoded by WP_004608732.1 or WP_004609177.1.
- ADP + phosphoenolpyruvate + H+ => ATP + pyruvate in the system. pyruvate kinase (EC 2.7.1.40), encoded by WP_004609165.1 or WP_004609899.1.
- D-glucose-6-phosphate <=> beta-D-fructofuranose 6-phosphate in the system. phosphohexose isomerase;phosphoglucose isomerase;glucose-6-phosphate isomerase;Glucose-6-phosphate isomerase;glucose 6-phosphate isomerase (EC 5.3.1.9), encoded by WP_004608833.1.

Genes: WP_004610685.1, WP_004609077.1, WP_004608732.1, WP_004609177.1, WP_004610967.1, WP_004608833.1, WP_004609165.1, WP_004609899.1